One subsystem of AGORA2 Streptococcus agalactiae MRI Z1 203, a genome-scale metabolic model of Streptococcus agalactiae MRI Z1 203, version 2.01: 6 reactions and 5 genes.

reaction | equation | compartment | EC | gene rule | PMID
ATP:1D-Myo-Inositol-1, 3, 4, 6-Tetrakisphosphate 5-Phosphotransferase | ATP + myo-inositol 1,3,4,6-tetrakisphosphate(8-) → ADP + H+ + myo-inositol 1,3,4,5,6-pentakisphosphate(10-) | cytosol | 2.7.1.140 | SAG0116_RS0109555 or WP_000604238.1 | -
myo-Inositol-hexakisphosphate 6-phosphohydrolase | H2O + myo-inositol hexakisphosphate(12-) ⇌ myo-inositol 1,3,4,5,6-pentakisphosphate(10-) + phosphate | cytosol | - | SAG0116_RS0104020 | -
Myo-Inositol 1-Phosphatase | H2O + 1D-myo-inositol 1-phosphate(2-) → myo-inositol + phosphate | cytosol | 3.1.3.25 | SAG0116_RS0105665 | -
Myo-Inositol 3-Phosphatase | H2O + 1D-myo-inositol 3-phosphate(2-) → myo-inositol + phosphate | cytosol | 3.1.3.25 | SAG0116_RS0105665 | -
Myo-Inositol 4-Phosphatase | H2O + 1D-myo-inositol 4-phosphate(2-) → myo-inositol + phosphate | cytosol | 3.1.3.25 | SAG0116_RS0105665 | -
ATP:1-phosphatidyl-1D-myo-inositol-4-phosphate 5-phosphotransferase | ATP + 1-phosphatidyl-1D-myo-inositol 4-phosphate(3-) ⇌ ADP + H+ + phosphatidylinositol 4,5-bisphosphate | cytosol | - | QOR44_RS03075 | -

Genes: SAG0116_RS0109555, WP_000604238.1, SAG0116_RS0105665, SAG0116_RS0104020, QOR44_RS03075

Subsystem: Inositol phosphate metabolism